Pentose and glucuronate interconversions in Clostridium cadaveris
Subsystem of 1529.18 (emmamglass/ProbioticsAndWomensHealth), a genome-scale metabolic model of Clostridium cadaveris. It holds 6 reactions and 7 genes.
The model file names no subsystems; reactions are grouped by the subsystem or pathway that their identifiers have in BiGG, VMH, KEGG or MetaCyc, so a group may be only a fragment of its pathway.
Identifiers like cpy:Cphy_3391 are KEGG genes, often of other species, which seem to stand in for this genome's matching genes.

reaction | equation | compartment | EC | gene rule | PMID
Xylulokinase | D-Lyxulose + ATP <=> D-Xylulose5-phosphate + ADP + H+ | cytosol | 2.7.1.17 | cpy:Cphy_3391 | -
L-ribulose-5-phosphate 4-epimerase | L-ribulose-5-phosphate <=> D-Xylulose5-phosphate | cytosol | 5.1.3.4 | cbn:CbC4_0862 | -
2,5-dioxopentanoate:NADP+ 5-oxidoreductase | 2,5-Dioxopentanoate + H2O + NADP <=> NADPH + 2-Oxoglutarate + 2 H+ | cytosol | 1.2.1.26, 1.2.1.3 | hhw:NCTC503_00479 | -
GALU | UTP + Glucose-1-phosphate <=> UDP-glucose + PPi | cytosol | 2.7.7.9 | ceu:A7L45_12175 or amt:Amet_0295 | -
D-Altronate:NAD+ 3-oxidoreductase | D-Altronate + NAD <=> D-Tagaturonate + NADH + H+ | cytosol | 1.1.1.58 | sbu:SpiBuddy_3010 | -
2-Dehydro-3-deoxy-D-gluconate:NAD+ 5-oxidoreductase | NAD + 2-keto-3-deoxygluconate <=> 2,5-Diketo-3-deoxy-D-gluconate + NADH + H+ | cytosol | 1.1.1.125, 1.1.1.127 | lalw:BTM29_04175 | -